AGORA 1.03 Parabacteroides goldsteinii dnLKV18: Folate metabolism
Organism: Parabacteroides goldsteinii dnLKV18
31 reactions and 31 genes.

1. 4-amino-4-deoxychorismate synthase, EC 2.6.1.85
   chorismate + L-glutamine -> 4-amino-4-deoxychorismate + L-glutamate(1-)  (cytosol)
   Genes: 1235789.3.peg.4543 or 1235789.3.peg.99

2. 4-aminobenzoate synthase, EC 4.1.3.38
   4-amino-4-deoxychorismate -> 4-Aminobenzoate + proton + pyruvate  (cytosol)
   Genes: 1235789.3.peg.4543 or 1235789.3.peg.99

3. dihydropteroate synthase
   2-Amino-4-hydroxy-6-hydroxymethyl-7,8-dihydropteridine + 4-Aminobenzoate -> Dihydropteroate + Water  (cytosol)
   Genes: g.31352.CDS.4446

4. dihydrofolate synthase, EC 6.3.2.12, 6.3.2.17
   ATP + Dihydropteroate + L-glutamate(1-) -> ADP + 7,8-Dihydrofolate + proton + hydrogenphosphate  (cytosol)
   Genes: 1235789.3.peg.1159

5. dihydrofolate reductase
   7,8-Dihydrofolate + Nicotinamide adenine dinucleotide phosphate <-> Folate + Nicotinamide adenine dinucleotide phosphate - reduced  (cytosol)
   Genes: g.31352.CDS.2677 or g.31352.CDS.1890 or g.31352.CDS.1066

6. Dihydrofolate Reductase, EC 1.5.1.3
   7,8-Dihydrofolate + proton + Nicotinamide adenine dinucleotide phosphate - reduced <-> Nicotinamide adenine dinucleotide phosphate + 5,6,7,8-Tetrahydrofolate  (cytosol)
   Genes: 1235789.3.peg.1439 or 1235789.3.peg.1768 or 1235789.3.peg.2885

7. Folylpolyglutamate Synthetase
   ATP + 4 L-glutamate(1-) + 5,6,7,8-Tetrahydrofolate -> pentaglutamyl folate (THF) + ADP + 3 Water + proton + hydrogenphosphate  (cytosol)
   Genes: 1235789.3.peg.1159

8. TetrahydrofolateL-glutamate gamma-ligase (ADP-forming), EC 6.3.2.17
   ATP + L-glutamate(1-) + 5,6,7,8-Tetrahydrofolate -> ADP + proton + hydrogenphosphate + Tetrahydrofolyl-[Glu](2)  (cytosol)
   Genes: g.31352.CDS.934 and g.31352.CDS.934

9. Formate-Tetrahydrofolate Ligase
   ATP + Formate + 5,6,7,8-Tetrahydrofolate -> 10-Formyltetrahydrofolate + ADP + hydrogenphosphate  (cytosol)
   Genes: g.31352.CDS.1416

10. Folylpolyglutamate Synthetase (10Fthf)
   10-Formyltetrahydrofolate + ATP + 4 L-glutamate(1-) -> 10-formyltetrahydrofolate-[Glu](5) + ADP + 3 Water + proton + hydrogenphosphate  (cytosol)
   Genes: g.31352.CDS.934 and g.31352.CDS.934

11. Methenyltetrahydrofolate Cyclohydrolase, EC 1.5.1.15, 3.5.4.9
   Water + 5,10-Methenyltetrahydrofolate <-> 10-Formyltetrahydrofolate + proton  (cytosol)
   Genes: g.31352.CDS.1416 or (g.31352.CDS.5075 and g.31352.CDS.5075)

12. Glutamate formiminotransferase (EC 2.1.2.5) @ Glutamate formyltransferase
   5-Formiminotetrahydrofolate + L-glutamate(1-) <-> N-Formimidoyl-L-glutamate + proton + 5,6,7,8-Tetrahydrofolate  (cytosol)
   Genes: g.31352.CDS.3189 or g.31352.CDS.34

13. Glycine Cleavage System, EC 1.4.4.2, 1.8.1.4, 2.1.2.10
   Glycine + Nicotinamide adenine dinucleotide + 5,6,7,8-Tetrahydrofolate -> carbon dioxide + 5,10-Methylenetetrahydrofolate + Nicotinamide adenine dinucleotide - reduced + Ammonium  (cytosol)
   Genes: g.31352.CDS.2946

14. methylenetetrahydrofolate reductase NADPH2
   5-Methyltetrahydrofolate + Nicotinamide adenine dinucleotide phosphate <-> 2 proton + 5,10-Methylenetetrahydrofolate + Nicotinamide adenine dinucleotide phosphate - reduced  (cytosol)
   Genes: g.31352.CDS.147

15. Methylenetetrahydrofolate Dehydrogenase (NADP), EC 1.5.1.5
   5,10-Methylenetetrahydrofolate + Nicotinamide adenine dinucleotide phosphate <-> 5,10-Methenyltetrahydrofolate + Nicotinamide adenine dinucleotide phosphate - reduced  (cytosol)
   Genes: g.31352.CDS.5075 and g.31352.CDS.5075

16. aminomethyltransferase
   5-formyltetrahydrofolate(2-) + proton <-> Water + 5,10-Methenyltetrahydrofolate  (cytosol)
   Genes: g.31352.CDS.2946

17. Formiminotetrahydrofolate Cyclodeaminase (Ec 4.3.1.4)
   5-Formiminotetrahydrofolate + 2 proton <-> 5,10-Methenyltetrahydrofolate + Ammonium  (cytosol)
   Genes: g.31352.CDS.2987

18. 5-Methyltetrahydrofolate:NAD+ Oxidoreductase / Ec:1.5.1.20
   5-Methyltetrahydrofolate + Nicotinamide adenine dinucleotide <-> 2 proton + 5,10-Methylenetetrahydrofolate + Nicotinamide adenine dinucleotide - reduced  (cytosol)
   Genes: g.31352.CDS.147

19. dihydropteroate synthase, EC 2.5.1.15
   4-Aminobenzoate + 6-hydroxymethyl-dihydropterin pyrophosphate -> Dihydropteroate + Diphosphate  (cytosol)
   Genes: 1235789.3.peg.4168

20. dihydropteroate synthase, EC 2.5.1.15
   2-Amino-4-hydroxy-6-hydroxymethyl-7,8-dihydropteridine diphosphate + 4-Aminobenzoate -> Dihydropteroate + Diphosphate  (cytosol)
   Genes: g.31352.CDS.4446

21. alkaline phosphatase (Dihydroneopterin), EC 3.1.3.1
   7,8-dihydroneopterin 3-triphosphate(4-) + 3 Water -> Dihydroneopterin + 2 proton + 3 hydrogenphosphate  (cytosol)
   Genes: g.31352.CDS.1348 or g.31352.CDS.2804

22. dihydroneopterin aldolase
   Dihydroneopterin -> 2-Amino-4-hydroxy-6-hydroxymethyl-7,8-dihydropteridine + glycolaldehyde  (cytosol)
   Genes: g.31352.CDS.5045

23. 2-amino-4-hydroxy-6-hydroxymethyldihydropteridine diphosphokinase
   2-Amino-4-hydroxy-6-hydroxymethyl-7,8-dihydropteridine + ATP -> 2-Amino-4-hydroxy-6-hydroxymethyl-7,8-dihydropteridine diphosphate + AMP + proton  (cytosol)
   Genes: g.31352.CDS.770 or g.31352.CDS.5215

24. dihydroneopterin aldolase
   Dihydroneopterin -> 6-hydroxymethyl dihydropterin + glycolaldehyde  (cytosol)
   Genes: 1235789.3.peg.5156

25. 6-hydroxymethyl-dihydropterin pyrophosphokinase, EC 2.7.6.3
   6-hydroxymethyl dihydropterin + ATP -> 6-hydroxymethyl-dihydropterin pyrophosphate + AMP + proton  (cytosol)
   Genes: 1235789.3.peg.18 or 1235789.3.peg.5603

26. Meso-diaminopimelate D-dehydrogenase
   meso-2,6-Diaminoheptanedioate + Water + Nicotinamide adenine dinucleotide phosphate <-> proton + L-2-Amino-6-oxopimelate + Nicotinamide adenine dinucleotide phosphate - reduced + Ammonium  (cytosol)
   Genes: g.31352.CDS.3238

27. 5-Formethyltetrahydrofolate Cyclo-Ligase, EC 6.3.3.2
   5-formyltetrahydrofolate(2-) + ATP -> ADP + 5,10-Methenyltetrahydrofolate + hydrogenphosphate  (cytosol)
   Genes: g.31352.CDS.4964

28. GTP 7, 8-8, 9-Dihydrolase, EC 3.5.4.16
   GTP + Water -> Formamidopyrimidine nucleoside triphosphate  (cytosol)
   Genes: g.31352.CDS.4148 or g.31352.CDS.1175

29. Formamidopyrimidine Nucleoside Triphosphate 7, 8-8, 9-Dihydrolase, EC 3.5.4.16
   Formamidopyrimidine nucleoside triphosphate + Water -> 2,5-Diaminopyrimidine nucleoside triphosphate + Formate + proton  (cytosol)
   Genes: g.31352.CDS.4148 or g.31352.CDS.1175

30. GTP 7, 8-8, 9-Dihydrolase, EC 3.5.4.16
   2,5-Diaminopyrimidine nucleoside triphosphate -> 2,5-Diamino-6-(5-triphosphoryl-3,4-trihydroxy-2-oxopentyl)- amino-4-oxopyrimidine  (cytosol)
   Genes: g.31352.CDS.1175 or g.31352.CDS.4148

31. 2-Amino-4-Hydroxy-6- (Erythro-1, 2, 3-Trihydroxypropyl) Dihydropteridine Triphosphate 7, 8-8, 9-Dihydrolase, EC 3.5.4.16
   7,8-dihydroneopterin 3-triphosphate(4-) + Water -> 2,5-Diamino-6-(5-triphosphoryl-3,4-trihydroxy-2-oxopentyl)- amino-4-oxopyrimidine  (cytosol)
   Genes: g.31352.CDS.4148 or g.31352.CDS.1175

Genes: 1235789.3.peg.4543, 1235789.3.peg.99, g.31352.CDS.1348, g.31352.CDS.2804, g.31352.CDS.3238, g.31352.CDS.2677, g.31352.CDS.1890, g.31352.CDS.1066, 1235789.3.peg.1439, 1235789.3.peg.1768, 1235789.3.peg.2885, 1235789.3.peg.1159, g.31352.CDS.5045, 1235789.3.peg.5156, g.31352.CDS.4446, 1235789.3.peg.4168, g.31352.CDS.2946, g.31352.CDS.2987, g.31352.CDS.934, g.31352.CDS.4964, g.31352.CDS.1416, g.31352.CDS.3189, g.31352.CDS.34, g.31352.CDS.770, g.31352.CDS.5215, 1235789.3.peg.18, 1235789.3.peg.5603, g.31352.CDS.147, g.31352.CDS.5075, g.31352.CDS.4148, g.31352.CDS.1175